Cardiolipin Biosynthesis CL(22:6(4Z,7Z,10Z,13Z,16Z,19Z)/16:0/22:5(7Z,10Z,13Z,16Z,19Z)/22:6(4Z,7Z,10Z,13Z,16Z,19Z)) (SMP0234366)

Organism: Homo sapiens
Category: Metabolite Pathway / Metabolic

Description
Cardiolipin (CL) is an important component of the inner mitochondrial membrane where it constitutes about 20% of the total lipid composition. It is essential for the optimal function of numerous enzymes that are involved in mitochondrial energy metabolism (Wikipedia). Cardiolipin biosynthesis occurs mainly in the mitochondria, but there also exists an alternative synthesis route for CDP-diacylglycerol that takes place in the endoplasmic reticulum. This second route may supplement this pathway. All membrane-localized enzymes are coloured dark green in the image. First, dihydroxyacetone phosphate (or glycerone phosphate) from glycolysis is used by the cytosolic enzyme glycerol-3-phosphate dehydrogenase [NAD(+)] to synthesize sn-glycerol 3-phosphate. Second, the mitochondrial outer membrane enzyme glycerol-3-phosphate acyltransferase esterifies an acyl-group to the sn-1 position of sn-glycerol 3-phosphate to form 1-acyl-sn-glycerol 3-phosphate (lysophosphatidic acid or LPA). Third, the enzyme 1-acyl-sn-glycerol-3-phosphate acyltransferase converts LPA into phosphatidic acid (PA or 1,2-diacyl-sn-glycerol 3-phosphate) by esterifying an acyl-group to the sn-2 position of the glycerol backbone. PA is then transferred to the inner mitochondrial membrane to continue cardiolipin synthesis. Fourth, magnesium-dependent phosphatidate cytidylyltransferase catalyzes the conversion of PA into CDP-diacylglycerol. Fifth, CDP-diacylglycerol--glycerol-3-phosphate 3-phosphatidyltransferase synthesizes phosphatidylglycerophosphate (PGP). Sixth, phosphatidylglycerophosphatase and protein-tyrosine phosphatase dephosphorylates PGP to form phosphatidylglycerol (PG). Last, cardiolipin synthase catalyzes the synthesis of cardiolipin by transferring a phosphatidyl group from a second CDP-diacylglycerol to PG. It requires a divalent metal cation cofactor.

Proteins
Glycerol-3-phosphate dehydrogenase [NAD(+)], cytoplasmic (GPD1, P21695); 1-Acyl-sn-glycerol-3-phosphate acyltransferase epsilon (AGPAT5, Q9NUQ2); Phosphatidate cytidylyltransferase 2 (CDS2, O95674); CDP-diacylglycerol--glycerol-3-phosphate 3-phosphatidyltransferase, mitochondrial (PGS1, Q32NB8); Phosphatidylglycerophosphatase and protein-tyrosine phosphatase 1 (PTPMT1, Q8WUK0); Cardiolipin synthase (CRLS1, Q9UJA2); Glycerol-3-phosphate acyltransferase

Genes in the diagram
GPAM

Metabolites
CDP-DG(22:5(7Z,10Z,13Z,16Z,19Z)/22:6(4Z,7Z,10Z,13Z,16Z,19Z)); CDP-DG(22:6(4Z,7Z,10Z,13Z,16Z,19Z)/16:0); Coenzyme A; Cytidine monophosphate; Cytidine triphosphate; Dihydroxyacetone phosphate; Docosahexaenoyl-CoA; Glycerol 3-phosphate; Hydrogen Ion; LysoPA(22:6(4Z,7Z,10Z,13Z,16Z,19Z)/0:0); NAD; NADH; PA(22:6(4Z,7Z,10Z,13Z,16Z,19Z)/16:0); PG(16:0/16:0); PGP(22:6(4Z,7Z,10Z,13Z,16Z,19Z)/16:0); Phosphate; Pyrophosphate; Water

Reactions among these elements
1. Cytidine triphosphate + PA(22:6(4Z,7Z,10Z,13Z,16Z,19Z)/16:0) => Pyrophosphate + CDP-DG(22:6(4Z,7Z,10Z,13Z,16Z,19Z)/16:0); catalyst: Phosphatidate cytidylyltransferase 2 (CDS2)
2. Dihydroxyacetone phosphate + NADH => Glycerol 3-phosphate + NAD; catalyst: Glycerol-3-phosphate dehydrogenase [NAD(+)], cytoplasmic (GPD1)
3. CDP-DG(22:6(4Z,7Z,10Z,13Z,16Z,19Z)/16:0) + Glycerol 3-phosphate => PGP(22:6(4Z,7Z,10Z,13Z,16Z,19Z)/16:0) + Cytidine monophosphate; catalyst: CDP-diacylglycerol--glycerol-3-phosphate 3-phosphatidyltransferase, mitochondrial (PGS1)
4. Docosahexaenoyl-CoA + Glycerol 3-phosphate => Coenzyme A + LysoPA(22:6(4Z,7Z,10Z,13Z,16Z,19Z)/0:0); catalyst: Glycerol-3-phosphate acyltransferase (GPAM)

References
PMID 16678169, PMID 21173190, PMID 22409430, PMID 18238778, PMID 24549054, PMID 7772607, PMID 14702039, PMID 17974005